Pantothenate and CoA biosynthesis in Marinomonas mediterranea MMB-1
Subsystem of KBase model GCF_000192865.1, a genome-scale metabolic model of Marinomonas mediterranea MMB-1. It holds 11 reactions and 10 genes.
The model file names no subsystems; reactions are grouped by the subsystem or pathway that their identifiers have in BiGG, VMH, KEGG or MetaCyc, so a group may be only a fragment of its pathway.

1. CoA:apo-[acyl-carrier-protein] pantetheinephosphotransferase, EC 2.7.8.-, 2.7.8.7
   CoA + apo-ACP <=> Adenosine 3-5-bisphosphate + ACP  (cytosol)
   Genes: MARME_RS05645

2. ATP:pantothenate 4'-phosphotransferase, EC 2.7.1.33
   ATP + PAN <=> ADP + H+ + 4-phosphopantothenate  (cytosol)
   Genes: MARME_RS01110

3. (R)-4'-Phosphopantothenate:L-cysteine ligase, EC 6.3.2.5
   CTP + L-Cysteine + 4-phosphopantothenate => PPi + CMP + 2 H+ + (R)-4'-Phosphopantothenoyl-L-cysteine  (cytosol)
   Genes: MARME_RS02555

4. N-[(R)-4'-Phosphopantothenoyl]-L-cysteine carboxy-lyase, EC 4.1.1.36
   H+ + (R)-4'-Phosphopantothenoyl-L-cysteine => CO2 + Phosphopantetheine  (cytosol)
   Genes: MARME_RS02555

5. ATP:pantetheine-4'-phosphate adenylyltransferase, EC 2.7.7.3
   ATP + Phosphopantetheine <=> PPi + Dephospho-CoA  (cytosol)
   Genes: MARME_RS18590

6. ATP:dephospho-CoA 3'-phosphotransferase, EC 2.7.1.24
   ATP + Dephospho-CoA => ADP + CoA + H+  (cytosol)
   Genes: MARME_RS10210

7. (R)-4'-Phosphopantothenate:L-cysteine ligase, EC 6.3.2.5, 6.3.2.51
   ATP + L-Cysteine + 4-phosphopantothenate => PPi + AMP + 2 H+ + (R)-4'-Phosphopantothenoyl-L-cysteine  (cytosol)
   Genes: MARME_RS02555

8. (R)-Pantoate:NADP+ 2-oxidoreductase, EC 1.1.1.169
   NADP + Pantoate <=> NADPH + H+ + 2-Dehydropantoate  (cytosol)
   Genes: MARME_RS12025 or (MARME_RS18230 and MARME_RS10370)

9. 5,10-Methylenetetrahydrofolate:3-methyl-2-oxobutanoate hydroxymethyltransferase, EC 2.1.2.11
   H2O + 3-Methyl-2-oxobutanoate + 5-10-Methylenetetrahydrofolate <=> Tetrahydrofolate + 2-Dehydropantoate  (cytosol)
   Genes: MARME_RS18150

10. 2,3-Dihydroxy-3-methylbutanoate:NADP+ oxidoreductase (isomerizing), EC 1.1.1.86
   NADPH + H+ + ALCTT <=> NADP + 2,3-Dihydroxy-isovalerate  (cytosol)
   Genes: MARME_RS12025

11. 2,3-Dihydroxy-3-methylbutanoate hydro-lyase, EC 4.2.1.9
   2,3-Dihydroxy-isovalerate => H2O + 3-Methyl-2-oxobutanoate  (cytosol)
   Genes: MARME_RS03605